SRR9274653.asm1 (Gibbons-Lab/2021_microbiome_course_data): Transport, Inner Membrane (part 2 of 2)
Organism: an organism or community that the file does not name
204 reactions and 104 genes.
The model file names no subsystems; reactions are grouped by the subsystem or pathway that their identifiers have in BiGG, VMH, KEGG or MetaCyc, so a group may be only a fragment of its pathway.

102. Phosphatidate transport via ABC system (n-C12:0, periplasm)
   ATP [cytosol] + H2O [cytosol] + 1,2-didodecanoyl-sn-glycerol 3-phosphate [cytosol] => ADP [cytosol] + H+ [cytosol] + 1,2-didodecanoyl-sn-glycerol 3-phosphate [periplasm] + Phosphate [cytosol]
   Genes: k141_12_47

103. Phosphatidate transport via ABC system (n-C14:0, periplasm)
   ATP [cytosol] + H2O [cytosol] + 1,2-ditetradecanoyl-sn-glycerol 3-phosphate [cytosol] => ADP [cytosol] + H+ [cytosol] + 1,2-ditetradecanoyl-sn-glycerol 3-phosphate [periplasm] + Phosphate [cytosol]
   Genes: k141_12_47

104. Phosphatidate transport via ABC system (n-C14:1, periplasm)
   ATP [cytosol] + H2O [cytosol] + 1,2-ditetradec-7-enoyl-sn-glycerol 3-phosphate [cytosol] => ADP [cytosol] + H+ [cytosol] + 1,2-ditetradec-7-enoyl-sn-glycerol 3-phosphate [periplasm] + Phosphate [cytosol]
   Genes: k141_12_47

105. Phosphatidate transport via ABC system (n-C16:0, periplasm)
   ATP [cytosol] + H2O [cytosol] + 1,2-dihexadecanoyl-sn-glycerol 3-phosphate [cytosol] => ADP [cytosol] + H+ [cytosol] + 1,2-dihexadecanoyl-sn-glycerol 3-phosphate [periplasm] + Phosphate [cytosol]
   Genes: k141_12_47

106. Phosphatidate transport via ABC system (n-C16:1, periplasm)
   ATP [cytosol] + H2O [cytosol] + 1,2-dihexadec-9-enoyl-sn-glycerol 3-phosphate [cytosol] => ADP [cytosol] + H+ [cytosol] + 1,2-dihexadec-9-enoyl-sn-glycerol 3-phosphate [periplasm] + Phosphate [cytosol]
   Genes: k141_12_47

107. Phosphatidate transport via ABC system (n-C18:0, periplasm)
   ATP [cytosol] + H2O [cytosol] + 1,2-dioctadecanoyl-sn-glycerol 3-phosphate [cytosol] => ADP [cytosol] + H+ [cytosol] + 1,2-dioctadecanoyl-sn-glycerol 3-phosphate [periplasm] + Phosphate [cytosol]
   Genes: k141_12_47

108. Phosphatidate transport via ABC system (n-C18:1, periplasm)
   ATP [cytosol] + H2O [cytosol] + 1,2-dioctadec-11-enoyl-sn-glycerol 3-phosphate [cytosol] => ADP [cytosol] + H+ [cytosol] + 1,2-dioctadec-11-enoyl-sn-glycerol 3-phosphate [periplasm] + Phosphate [cytosol]
   Genes: k141_12_47

109. Phenylacetic acid transport via sodium symport MSF
   Sodium [periplasm] + Phenylacetic acid [periplasm] <=> Sodium [cytosol] + Phenylacetic acid [cytosol]

110. Phosphatidylethanolamine transport via ABC system (n-C12:0, periplasm)
   ATP [cytosol] + H2O [cytosol] + Phosphatidylethanolamine (didodecanoyl, n-C12:0) [cytosol] => ADP [cytosol] + H+ [cytosol] + Phosphatidylethanolamine (didodecanoyl, n-C12:0) [periplasm] + Phosphate [cytosol]
   Genes: k141_12_47

111. Phosphatidylethanolamine transport via ABC system (n-C14:0, periplasm)
   ATP [cytosol] + H2O [cytosol] + Phosphatidylethanolamine (ditetradecanoyl, n-C14:0) [cytosol] => ADP [cytosol] + H+ [cytosol] + Phosphatidylethanolamine (ditetradecanoyl, n-C14:0) [periplasm] + Phosphate [cytosol]
   Genes: k141_12_47

112. Phosphatidylethanolamine transport via ABC system (n-C14:1, periplasm)
   ATP [cytosol] + H2O [cytosol] + Phosphatidylethanolamine (ditetradec-7-enoyl, n-C14:1) [cytosol] => ADP [cytosol] + H+ [cytosol] + Phosphatidylethanolamine (ditetradec-7-enoyl, n-C14:1) [periplasm] + Phosphate [cytosol]
   Genes: k141_12_47

113. Phosphatidylethanolamine transport via ABC system (n-C16:0, periplasm)
   ATP [cytosol] + H2O [cytosol] + Phosphatidylethanolamine (dihexadecanoyl, n-C16:0) [cytosol] => ADP [cytosol] + H+ [cytosol] + Phosphatidylethanolamine (dihexadecanoyl, n-C16:0) [periplasm] + Phosphate [cytosol]
   Genes: k141_12_47

114. Phosphatidylethanolamine transport via ABC system (n-C16:1, periplasm)
   ATP [cytosol] + H2O [cytosol] + Phosphatidylethanolamine (dihexadec-9enoyl, n-C16:1) [cytosol] => ADP [cytosol] + H+ [cytosol] + Phosphatidylethanolamine (dihexadec-9enoyl, n-C16:1) [periplasm] + Phosphate [cytosol]
   Genes: k141_12_47

115. Phosphatidylethanolamine transport via ABC system (n-C18:0, periplasm)
   ATP [cytosol] + H2O [cytosol] + Phosphatidylethanolamine (dioctadecanoyl, n-C18:0) [cytosol] => ADP [cytosol] + H+ [cytosol] + Phosphatidylethanolamine (dioctadecanoyl, n-C18:0) [periplasm] + Phosphate [cytosol]
   Genes: k141_12_47

116. Phosphatidylethanolamine transport via ABC system (n-C18:1, periplasm)
   ATP [cytosol] + H2O [cytosol] + Phosphatidylethanolamine (dioctadec-11-enoyl, n-C18:1) [cytosol] => ADP [cytosol] + H+ [cytosol] + Phosphatidylethanolamine (dioctadec-11-enoyl, n-C18:1) [periplasm] + Phosphate [cytosol]
   Genes: k141_12_47

117. Phosphatidylglycerol transport via ABC system (n-C12:0, periplasm)
   ATP [cytosol] + H2O [cytosol] + Phosphatidylglycerol (didodecanoyl, n-C12:0) [cytosol] => ADP [cytosol] + H+ [cytosol] + Phosphatidylglycerol (didodecanoyl, n-C12:0) [periplasm] + Phosphate [cytosol]
   Genes: k141_12_47

118. Phosphatidylglycerol transport via ABC system (n-C14:0, periplasm)
   ATP [cytosol] + H2O [cytosol] + Phosphatidylglycerol (ditetradecanoyl, n-C14:0) [cytosol] => ADP [cytosol] + H+ [cytosol] + Phosphatidylglycerol (ditetradecanoyl, n-C14:0) [periplasm] + Phosphate [cytosol]
   Genes: k141_12_47

119. Phosphatidylglycerol transport via ABC system (n-C14:1, periplasm)
   ATP [cytosol] + H2O [cytosol] + Phosphatidylglycerol (ditetradec-7-enoyl, n-C14:1) [cytosol] => ADP [cytosol] + H+ [cytosol] + Phosphatidylglycerol (ditetradec-7-enoyl, n-C14:1) [periplasm] + Phosphate [cytosol]
   Genes: k141_12_47

120. Phosphatidylglycerol transport via ABC system (n-C16:0, periplasm)
   ATP [cytosol] + H2O [cytosol] + Phosphatidylglycerol (dihexadecanoyl, n-C16:0) [cytosol] => ADP [cytosol] + H+ [cytosol] + Phosphatidylglycerol (dihexadecanoyl, n-C16:0) [periplasm] + Phosphate [cytosol]
   Genes: k141_12_47

121. Phosphatidylglycerol transport via ABC system (n-C16:1, periplasm)
   ATP [cytosol] + H2O [cytosol] + Phosphatidylglycerol (dihexadec-9-enoyl, n-C16:1) [cytosol] => ADP [cytosol] + H+ [cytosol] + Phosphatidylglycerol (dihexadec-9-enoyl, n-C16:1) [periplasm] + Phosphate [cytosol]
   Genes: k141_12_47

122. Phosphatidylglycerol transport via ABC system (n-C18:0, periplasm)
   ATP [cytosol] + H2O [cytosol] + Phosphatidylglycerol (dioctadecanoyl, n-C18:0) [cytosol] => ADP [cytosol] + H+ [cytosol] + Phosphatidylglycerol (dioctadecanoyl, n-C18:0) [periplasm] + Phosphate [cytosol]
   Genes: k141_12_47

123. Phosphatidylglycerol transport via ABC system (n-C18:1, periplasm)
   ATP [cytosol] + H2O [cytosol] + Phosphatidylglycerol (dioctadec-11-enoyl, n-C18:1) [cytosol] => ADP [cytosol] + H+ [cytosol] + Phosphatidylglycerol (dioctadec-11-enoyl, n-C18:1) [periplasm] + Phosphate [cytosol]
   Genes: k141_12_47

124. Phosphatidylglycerophosphate transport via ABC system (n-C12:0, periplasm)
   ATP [cytosol] + H2O [cytosol] + Phosphatidylglycerophosphate (didodecanoyl, n-C12:0) [cytosol] => ADP [cytosol] + H+ [cytosol] + Phosphatidylglycerophosphate (didodecanoyl, n-C12:0) [periplasm] + Phosphate [cytosol]
   Genes: k141_12_47

125. Phosphatidylglycerophosphate transport via ABC system (n-C14:0, periplasm)
   ATP [cytosol] + H2O [cytosol] + Phosphatidylglycerophosphate (ditetradecanoyl, n-C14:0) [cytosol] => ADP [cytosol] + H+ [cytosol] + Phosphatidylglycerophosphate (ditetradecanoyl, n-C14:0) [periplasm] + Phosphate [cytosol]
   Genes: k141_12_47

126. Phosphatidylglycerophosphate transport via ABC system (n-C14:1, periplasm)
   ATP [cytosol] + H2O [cytosol] + Phosphatidylglycerophosphate (ditetradec-7-enoyl, n-C14:1) [cytosol] => ADP [cytosol] + H+ [cytosol] + Phosphatidylglycerophosphate (ditetradec-7-enoyl, n-C14:1) [periplasm] + Phosphate [cytosol]
   Genes: k141_12_47

127. Phosphatidylglycerophosphate transport via ABC system (n-C16:0, periplasm)
   ATP [cytosol] + H2O [cytosol] + Phosphatidylglycerophosphate (dihexadecanoyl, n-C16:0) [cytosol] => ADP [cytosol] + H+ [cytosol] + Phosphatidylglycerophosphate (dihexadecanoyl, n-C16:0) [periplasm] + Phosphate [cytosol]
   Genes: k141_12_47

128. Phosphatidylglycerophosphate transport via ABC system (n-C16:1, periplasm)
   ATP [cytosol] + H2O [cytosol] + Phosphatidylglycerophosphate (dihexadec-9-enoyl, n-C16:1) [cytosol] => ADP [cytosol] + H+ [cytosol] + Phosphatidylglycerophosphate (dihexadec-9-enoyl, n-C16:1) [periplasm] + Phosphate [cytosol]
   Genes: k141_12_47

129. Phosphatidylglycerophosphate transport via ABC system (n-C18:0, periplasm)
   ATP [cytosol] + H2O [cytosol] + Phosphatidylglycerophosphate (dioctadecanoyl, n-C18:0) [cytosol] => ADP [cytosol] + H+ [cytosol] + Phosphatidylglycerophosphate (dioctadecanoyl, n-C18:0) [periplasm] + Phosphate [cytosol]
   Genes: k141_12_47

130. Phosphatidylglycerophosphate transport via ABC system (n-C18:1, periplasm)
   ATP [cytosol] + H2O [cytosol] + Phosphatidylglycerophosphate (dioctadec-11-enoyl, n-C18:1) [cytosol] => ADP [cytosol] + H+ [cytosol] + Phosphatidylglycerophosphate (dioctadec-11-enoyl, n-C18:1) [periplasm] + Phosphate [cytosol]
   Genes: k141_12_47

131. Na+/Propionate symporter (periplasm)
   Sodium [periplasm] + Propionate (n-C3:0) [periplasm] => Sodium [cytosol] + Propionate (n-C3:0) [cytosol]
   Genes: k141_0_36

132. L-proline transport via ABC system (periplasm)
   ATP [cytosol] + H2O [cytosol] + L-Proline [periplasm] => ADP [cytosol] + H+ [cytosol] + Phosphate [cytosol] + L-Proline [cytosol]
   Genes: k141_12_7 or k141_30_390 or (k141_30_318 and k141_30_320 and k141_30_396) or (k141_0_78 and k141_0_79 and k141_0_80 and k141_0_81 and k141_30_472)

133. L-proline reversible transport via proton symport (periplasm)
   H+ [periplasm] + L-Proline [periplasm] => H+ [cytosol] + L-Proline [cytosol]
   Genes: k141_0_93

134. Na+/Proline-L symporter (periplasm)
   Sodium [periplasm] + L-Proline [periplasm] => Sodium [cytosol] + L-Proline [cytosol]
   Genes: k141_0_36

135. Putrescine transport via ABC system (periplasm), EC 3.6.3.31
   ATP [cytosol] + H2O [cytosol] + Putrescine [periplasm] => ADP [cytosol] + H+ [cytosol] + Phosphate [cytosol] + Putrescine [cytosol]
   Genes: k141_20_101 or k141_23_157 or k141_27_25 or k141_28_10 or k141_30_121 or k141_30_208 or k141_30_417 or k141_30_447

136. Putrescine transport in via proton symport
   H+ [periplasm] + Putrescine [periplasm] => H+ [cytosol] + Putrescine [cytosol]
   Genes: k141_30_407

137. Quinate transport (periplasm)
   Quinate [periplasm] <=> Quinate [cytosol]

138. Quinateproton symport transport
   H+ [periplasm] + Quinate [periplasm] => H+ [cytosol] + Quinate [cytosol]
   Genes: k141_0_89

139. R 3 Hydroxy acid transport diffusion C101   periplasm
   3 Hydroxy 4Z decenic acid [periplasm] <=> 3 Hydroxy 4Z decenic acid [cytosol]

140. R 3 Hydroxy acid transport diffusion C140   periplasm
   3 Hydroxytetradecanoic acid [periplasm] <=> 3 Hydroxytetradecanoic acid [cytosol]

141. R 3 Hydroxy acid transport diffusion C80   periplasm
   3 hydroxyoctanoic acid [periplasm] <=> 3 hydroxyoctanoic acid [cytosol]

142. D-ribose transport via ABC system (periplasm), EC 3.6.3.17
   ATP [cytosol] + H2O [cytosol] + D-Ribose [periplasm] => ADP [cytosol] + H+ [cytosol] + Phosphate [cytosol] + D-Ribose [cytosol]
   Genes: k141_30_307 or (k141_25_4 and k141_30_306) or (k141_30_305 and k141_30_307) or (k141_30_305 and k141_30_306 and k141_30_308) or (k141_30_305 and k141_30_307 and k141_30_308) or (k141_30_306 and k141_30_307 and k141_30_308) or (k141_30_305 and k141_30_306 and k141_30_307 and k141_30_308)

143. Salmochelin S4 transport via ABC system periplasm
   ATP [cytosol] + H2O [cytosol] + Salmochelin-S4 [cytosol] => ADP [cytosol] + H+ [cytosol] + Phosphate [cytosol] + Salmochelin-S4 [periplasm]
   Genes: k141_12_46

144. Shikimate transport in via proton symport (periplasm)
   H+ [periplasm] + Shikimate [periplasm] => H+ [cytosol] + Shikimate [cytosol]
   Genes: k141_0_89

145. Sulfite transport via ABC system (periplasm)
   ATP [cytosol] + H2O [cytosol] + Sulfite [periplasm] => ADP [cytosol] + H+ [cytosol] + Phosphate [cytosol] + Sulfite [cytosol]
   Genes: k141_30_287 or (k141_12_15 and k141_23_157)

146. Sucrose transport via PEP:Pyr  (periplasm)
   Phosphoenolpyruvate [cytosol] + Sucrose [periplasm] => Pyruvate [cytosol] + Sucrose 6-phosphate [cytosol]
   Genes: k141_0_181

147. L-threonine transport via ABC system (periplasm)
   ATP [cytosol] + H2O [cytosol] + L-Threonine [periplasm] => ADP [cytosol] + H+ [cytosol] + Phosphate [cytosol] + L-Threonine [cytosol]
   Genes: k141_30_468 and k141_30_469 and k141_30_470 and k141_30_471

148. L-threonine  via sodium symport (periplasm)
   Sodium [periplasm] + L-Threonine [periplasm] => Sodium [cytosol] + L-Threonine [cytosol]
   Genes: k141_30_428

149. Trinitrotoluene transport via diffusion  periplasm to cytosol  irreversible
   2 4 6 Trinitrotoluene [periplasm] => 2 4 6 Trinitrotoluene [cytosol]

150. Trehalose transport via PEP:Pyr PTS (periplasm), EC 2.7.1.69
   Phosphoenolpyruvate [cytosol] + Trehalose [periplasm] => Pyruvate [cytosol] + Alpha,alpha'-Trehalose 6-phosphate [cytosol]
   Genes: k141_0_181 or k141_8_68

151. UHBZ1t LPAREN pp RPAREN
   4-Hydroxybenzoate [periplasm] + H+ [periplasm] => 4-Hydroxybenzoate [cytosol] + H+ [cytosol]
   Genes: k141_23_105

152. Uric acid transporter
   H+ [periplasm] + Urate [periplasm] => H+ [cytosol] + Urate [cytosol]
   Genes: k141_30_126

153. Uracil transport in via proton symport (periplasm)
   H+ [periplasm] + Uracil [periplasm] => H+ [cytosol] + Uracil [cytosol]
   Genes: k141_30_126 or k141_30_259

154. Urea transport via facilitate diffusion (periplasm)
   Urea [periplasm] <=> Urea [cytosol]
   Genes: k141_20_85

155. L-valine transport via ABC system (periplasm)
   ATP [cytosol] + H2O [cytosol] + L-Valine [periplasm] => ADP [cytosol] + H+ [cytosol] + Phosphate [cytosol] + L-Valine [cytosol]
   Genes: (k141_30_318 and k141_30_320 and k141_30_396) or (k141_30_468 and k141_30_469 and k141_30_470 and k141_30_471)

156. Xanthine transport in via proton symport (periplasm)
   H+ [periplasm] + Xanthine [periplasm] => H+ [cytosol] + Xanthine [cytosol]
   Genes: k141_30_126 or k141_30_259

157. Xanthine reversible transport (periplasm)
   Xanthine [periplasm] <=> Xanthine [cytosol]

158. D-xylose transport via ABC system (periplasm)
   ATP [cytosol] + H2O [cytosol] + D-Xylose [periplasm] => ADP [cytosol] + H+ [cytosol] + Phosphate [cytosol] + D-Xylose [cytosol]
   Genes: k141_30_306 or (k141_25_4 and k141_30_306)

159. D-xylose transport in via proton symport (periplasm)
   H+ [periplasm] + D-Xylose [periplasm] => H+ [cytosol] + D-Xylose [cytosol]
   Genes: k141_12_44 or k141_26_3

160. Autoinducer-2 ABC transporter
   ATP [cytosol] + H2O [cytosol] + (2R,4S)-2-methyl-2,3,3,4-tetrahydroxytetrahydrofuran [periplasm] => ADP [cytosol] + H+ [cytosol] + (2R,4S)-2-methyl-2,3,3,4-tetrahydroxytetrahydrofuran [cytosol] + Phosphate [cytosol]
   Genes: k141_0_81 and k141_30_305

161. Quorum signal AI-2 exporter
   (2R,4S)-2-methyl-2,3,3,4-tetrahydroxytetrahydrofuran [cytosol] => (2R,4S)-2-methyl-2,3,3,4-tetrahydroxytetrahydrofuran [periplasm]

162. L-arabinose transport via ABC system (periplasm), EC 3.6.3.17
   L-Arabinose [periplasm] + ATP [cytosol] + H2O [cytosol] => ADP [cytosol] + L-Arabinose [cytosol] + H+ [cytosol] + Phosphate [cytosol]
   Genes: k141_30_307

163. L-arabinose transport via proton antiport (periplasm)
   L-Arabinose [cytosol] + H+ [periplasm] => L-Arabinose [periplasm] + H+ [cytosol]
   Genes: k141_23_163 or k141_30_304

164. L-arabinose transport via proton symport (periplasm)
   L-Arabinose [periplasm] + H+ [periplasm] => L-Arabinose [cytosol] + H+ [cytosol]
   Genes: k141_12_44

165. Cadmium (Cd+2) transport out via proton antiport (periplasm)
   Cadmium [cytosol] + H+ [periplasm] + Potassium [periplasm] => Cadmium [periplasm] + H+ [cytosol] + Potassium [cytosol]
   Genes: k141_23_150

166. Ammonium transport out via K+ antiport (periplasm)
   Potassium [cytosol] + Ammonium [periplasm] => Potassium [periplasm] + Ammonium [cytosol]
   Genes: k141_0_132

167. Cobalt transport out via proton antiporter (periplasm)
   Co2+ [cytosol] + H+ [periplasm] + Potassium [periplasm] => Co2+ [periplasm] + H+ [cytosol] + Potassium [cytosol]
   Genes: k141_23_150

168. Nickel transport out via antiport (periplasm)
   H+ [periplasm] + Potassium [periplasm] + Nickel [cytosol] => H+ [cytosol] + Potassium [cytosol] + Nickel [periplasm]
   Genes: k141_23_150

169. Zinc transport out via antiport (periplasm)
   H+ [periplasm] + Potassium [periplasm] + Zinc [cytosol] => H+ [cytosol] + Potassium [cytosol] + Zinc [periplasm]
   Genes: k141_23_150

170. Choline transport via ABC system (periplasm)
   ATP [cytosol] + Choline [periplasm] + H2O [cytosol] => ADP [cytosol] + Choline [cytosol] + H+ [cytosol] + Phosphate [cytosol]
   Genes: k141_30_447 or k141_30_61

171. Choline transport via proton antiport (periplasm)
   Choline [cytosol] + H+ [periplasm] => Choline [periplasm] + H+ [cytosol]

172. D-carnitine transport via ABC system (periplasm)
   ATP [cytosol] + D-Carnitine [periplasm] + H2O [cytosol] => ADP [cytosol] + D-Carnitine [cytosol] + H+ [cytosol] + Phosphate [cytosol]
   Genes: k141_12_7

173. L-carnitine/D-carnitine antiporter (periplasm)
   D-Carnitine [cytosol] + L-Carnitine [periplasm] => D-Carnitine [periplasm] + L-Carnitine [cytosol]

174. Chromate transport via ABC system (periplasm)
   ATP [cytosol] + Chromate [periplasm] + H2O [cytosol] => ADP [cytosol] + Chromate [cytosol] + H+ [cytosol] + Phosphate [cytosol]
   Genes: k141_30_287 or (k141_12_15 and k141_23_157)

175. Chromate transport out via proton antiport (cytoplasm to periplasm)
   Chromate [cytosol] + H+ [periplasm] => Chromate [periplasm] + H+ [cytosol]

176. L-cysteine export via ABC system (cytoplasm to periplasm), EC 3.6.3.21
   ATP [cytosol] + L-Cysteine [cytosol] + H2O [cytosol] => ADP [cytosol] + L-Cysteine [periplasm] + H+ [cytosol] + Phosphate [cytosol]
   Genes: k141_0_111 or k141_20_27 or (k141_0_111 and k141_20_27) or (k141_20_27 and k141_24_1)

177. L-cysteine uptake via ABC system (periplasm), EC 3.6.3.21
   ATP [cytosol] + L-Cysteine [periplasm] + H2O [cytosol] => ADP [cytosol] + L-Cysteine [cytosol] + H+ [cytosol] + Phosphate [cytosol]
   Genes: (k141_30_322 and k141_30_395) or (k141_30_322 and k141_30_394 and k141_30_395)

178. D-arabinose transport via ABC system (periplasm)
   D Arabinose [periplasm] + ATP [cytosol] + H2O [cytosol] => ADP [cytosol] + D Arabinose [cytosol] + H+ [cytosol] + Phosphate [cytosol]
   Genes: k141_30_307

179. D-arabinose transport via proton antiport (periplasm)
   D Arabinose [cytosol] + H+ [periplasm] => D Arabinose [periplasm] + H+ [cytosol]

180. D-arabinose transport via proton symport (periplasm)
   D Arabinose [periplasm] + H+ [periplasm] => D Arabinose [cytosol] + H+ [cytosol]
   Genes: k141_12_44

181. Glycine betaine transport via ABC system (periplasm)
   ATP [cytosol] + Glycine betaine [periplasm] + H2O [cytosol] => ADP [cytosol] + Glycine betaine [cytosol] + H+ [cytosol] + Phosphate [cytosol]
   Genes: k141_30_420 or k141_30_447 or k141_30_61

182. Glycine betaine transport via proton antiport (periplasm)
   Glycine betaine [cytosol] + H+ [periplasm] => Glycine betaine [periplasm] + H+ [cytosol]

183. Glycine transport in via proton symport (periplasm)
   Glycine [periplasm] + H+ [periplasm] => Glycine [cytosol] + H+ [cytosol]
   Genes: k141_0_105

184. Glycine transport via facillitated diffusion
   Glycine [cytosol] <=> Glycine [periplasm]
   Genes: k141_20_85

185. Glutathione export via ABC system (cytoplasm to periplasm)
   ATP [cytosol] + Reduced glutathione [cytosol] + H2O [cytosol] => ADP [cytosol] + Reduced glutathione [periplasm] + H+ [cytosol] + Phosphate [cytosol]
   Genes: k141_0_111 or k141_12_47 or k141_20_27 or (k141_0_111 and k141_20_27) or (k141_20_27 and k141_24_1)

186. Reduced glutathione via ABC system (periplasm)
   ATP [cytosol] + Reduced glutathione [periplasm] + H2O [cytosol] => ADP [cytosol] + Reduced glutathione [cytosol] + H+ [cytosol] + Phosphate [cytosol]
   Genes: (k141_23_126 and k141_23_94 and k141_23_95) or (k141_20_60 and k141_23_126 and k141_23_94 and k141_23_95) or (k141_23_126 and k141_23_94 and k141_23_95 and k141_23_96)

187. Lactose transport via proton aniport (periplasm)
   H+ [periplasm] + Lactose [cytosol] => H+ [cytosol] + Lactose [periplasm]
   Genes: k141_23_163 or k141_30_304

188. Lactose transport via proton symport (periplasm)
   H+ [periplasm] + Lactose [periplasm] => H+ [cytosol] + Lactose [cytosol]
   Genes: k141_23_206

189. Melibiose transport in via symport (periplasm)
   H+ [periplasm] + Melibiose [periplasm] => H+ [cytosol] + Melibiose [cytosol]
   Genes: k141_26_3

190. Melibiose transport in via antiport (periplasm)
   H+ [periplasm] + Melibiose [cytosol] => H+ [cytosol] + Melibiose [periplasm]
   Genes: k141_23_163 or k141_30_304

191. Manganese transport in via permease (no H+)
   Manganese [cytosol] => Manganese [periplasm]
   Genes: k141_20_56

192. Manganese (Mn+2) transport in via proton symport (periplasm)
   H+ [periplasm] + Manganese [periplasm] => H+ [cytosol] + Manganese [cytosol]
   Genes: k141_20_16 or k141_28_56

193. Protoheme transport via ABC system  periplasm to cytosol
   ATP [cytosol] + H2O [cytosol] + Protoheme [periplasm] => ADP [cytosol] + H+ [cytosol] + Protoheme [cytosol] + Phosphate [cytosol]
   Genes: k141_30_76

194. Protoheme transport via ABC system (periplasm), EC 3.6.3.41
   ATP [cytosol] + H2O [cytosol] + Protoheme [cytosol] => ADP [cytosol] + H+ [cytosol] + Protoheme [periplasm] + Phosphate [cytosol]

195. L-phenylalanine reversible transport via proton symport (periplasm)
   H+ [periplasm] + L-Phenylalanine [periplasm] => H+ [cytosol] + L-Phenylalanine [cytosol]
   Genes: k141_0_69 or k141_0_93

196. L-phenylalanine transport out (periplasm)
   L-Phenylalanine [cytosol] => L-Phenylalanine [periplasm]
   Genes: k141_0_69

197. L-serine via sodium symport (periplasm)
   Sodium [periplasm] + L-Serine [periplasm] => Sodium [cytosol] + L-Serine [cytosol]
   Genes: k141_30_428

198. L-serine export via facilitated transport
   L-Serine [cytosol] => L-Serine [periplasm]

199. Spermidine transport via ABC system (periplasm), EC 3.6.3.31
   ATP [cytosol] + H2O [cytosol] + Spermidine [periplasm] => ADP [cytosol] + H+ [cytosol] + Phosphate [cytosol] + Spermidine [cytosol]
   Genes: k141_27_25 or k141_30_121 or k141_30_208 or k141_30_447

200. Spermidine transport out via proton antiport (periplasm)
   H+ [periplasm] + Spermidine [cytosol] => H+ [cytosol] + Spermidine [periplasm]

201. L-tryptophan reversible transport via proton symport (periplasm)
   H+ [periplasm] + L-Tryptophan [periplasm] => H+ [cytosol] + L-Tryptophan [cytosol]
   Genes: k141_0_69 or k141_0_93

202. L-tryptophan transport out (periplasm)
   L-Tryptophan [cytosol] => L-Tryptophan [periplasm]
   Genes: k141_0_69

203. L-tyrosine reversible transport via proton symport (periplasm)
   H+ [periplasm] + L-Tyrosine [periplasm] => H+ [cytosol] + L-Tyrosine [cytosol]
   Genes: k141_0_69 or k141_0_93

204. L-tyrosine transport out (periplasm)
   L-Tyrosine [cytosol] => L-Tyrosine [periplasm]
   Genes: k141_0_69